Citrate cycle (TCA cycle) in Coccomyxa subellipsoidea
Subsystem of Coccomyxa_subellipsoidea_C-169_SEED_model (dengxiao01/model_contorl), a genome-scale metabolic model of Coccomyxa subellipsoidea. It holds 16 reactions and 12 genes.
The model file names no subsystems; reactions are grouped by the subsystem or pathway that their identifiers have in BiGG, VMH, KEGG or MetaCyc, so a group may be only a fragment of its pathway.

1. (S)-malate:NAD+ oxidoreductase, EC 1.1.1.299, 1.1.1.37
   NAD + L-Malate ⇌ NADH + Oxaloacetate + H+  (cytosol_0)
   Genes: 54363 or 14794 or 29829 or 22460

2. acetyl CoA oxaloacetate C acetyltransferase pro S carboxymethyl forming ADP phosphorylating, EC 2.3.3.8
   ATP + CoA + Citrate ⇌ ADP + Phosphate + Acetyl-CoA + Oxaloacetate  (cytosol_0)
   Genes: 53011 or 53513

3. (S)-malate:NAD+ oxidoreductase, EC 1.1.1.299, 1.1.1.37
   NAD + L-Malate ⇌ NADH + Oxaloacetate + H+  (stroma_0)
   Genes: 54363 or 14794 or 29829 or 22460

4. (S)-malate:NAD+ oxidoreductase, EC 1.1.1.299, 1.1.1.37
   NAD + L-Malate ⇌ NADH + Oxaloacetate + H+  (mitochondria_0)
   Genes: 54363 or 14794 or 29829 or 22460

5. citrate condensing enzyme m0, EC 2.3.3.1, 2.3.3.16, 2.3.3.3
   H2O + Acetyl-CoA + Oxaloacetate → CoA + H+ + Citrate  (mitochondria_0)
   Genes: 52535 or 29458

6. citrate hydro lyase cis aconitate forming m0, EC 4.2.1.3, 4.2.1.4
   Citrate ⇌ H2O + cis-Aconitate  (mitochondria_0)
   Genes: unknown gene

7. isocitrate hydro lyase cis aconitate forming m0, EC 4.2.1.3
   D-threo-Isocitric acid ⇌ H2O + cis-Aconitate  (mitochondria_0)
   Genes: unknown gene

8. (S)-malate:NAD+ oxidoreductase, EC 1.1.1.299, 1.1.1.37
   NAD + L-Malate ⇌ NADH + Oxaloacetate + H+  (peroxisome_0)
   Genes: 54363 or 14794 or 29829 or 22460

9. citrate condensing enzyme x0, EC 2.3.3.1, 2.3.3.16, 2.3.3.3
   H2O + Acetyl-CoA + Oxaloacetate → CoA + H+ + Citrate  (peroxisome_0)
   Genes: 52535 or 29458

10. Succinate:CoA ligase (ADP-forming), EC 6.2.1.5
   ATP + CoA + Succinate ⇌ ADP + Phosphate + Succinyl-CoA  (mitochondria_0)
   Genes: 54634 or 31222

11. S malate hydro lyase fumarate forming m0, EC 4.2.1.2
   L-Malate ⇌ H2O + Fumarate  (mitochondria_0)
   Genes: 12444

12. citrate hydro lyase cis aconitate forming, EC 4.2.1.3, 4.2.1.4
   Citrate ⇌ H2O + cis-Aconitate  (cytosol_0)
   Genes: unknown gene

13. isocitrate hydro lyase cis aconitate forming, EC 4.2.1.3
   D-threo-Isocitric acid ⇌ H2O + cis-Aconitate  (cytosol_0)
   Genes: unknown gene

14. citrate hydro lyase cis aconitate forming d0, EC 4.2.1.3, 4.2.1.4
   Citrate ⇌ H2O + cis-Aconitate  (stroma_0)
   Genes: unknown gene

15. isocitrate hydro lyase cis aconitate forming d0, EC 4.2.1.3
   D-threo-Isocitric acid ⇌ H2O + cis-Aconitate  (stroma_0)
   Genes: unknown gene

16. Isocitrate NAD plus oxidoreductase decarboxylating m0, EC 1.1.1.286, 1.1.1.41
   NAD + D-threo-Isocitric acid → NADH + CO2 + 2-Oxoglutarate  (mitochondria_0)
   Genes: 65965